Transport, periplasmatic in Shigella flexneri SFJ17B (part 2 of 5)
Subsystem of AGORA2 Shigella flexneri SFJ17B, a genome-scale metabolic model of Shigella flexneri SFJ17B, version 2.01. It holds 1044 reactions.

195. Glucuronate transport in via proton symport N-(4-Hydroxyphenyl)Propanamide Glucuronide (AM5 Glucuronide), periplasmatic
   N-(4-Hydroxyphenyl)Propanamide Glucuronide (AM5 Glucuronide) [periplasm] + H+ [periplasm] -> N-(4-Hydroxyphenyl)Propanamide Glucuronide (AM5 Glucuronide) [cytosol] + H+ [cytosol]

196. beta-glucuronidase reaction product export N-(4-Hydroxyphenyl)Propanamide (AM5), periplasmatic
   N-(4-Hydroxyphenyl)Propanamide (AM5) [cytosol] -> N-(4-Hydroxyphenyl)Propanamide (AM5) [periplasm]

197. N-(4-Hydroxyphenyl)Propanamide (AM5) diffusion extracellular to periplasm
   N-(4-Hydroxyphenyl)Propanamide (AM5) [extracellular space] <-> N-(4-Hydroxyphenyl)Propanamide (AM5) [periplasm]

198. Desmethylnoralfentanil Glucuronide (AM6 Glucuronide) diffusion extracellular to periplasm
   Desmethylnoralfentanil Glucuronide (AM6 Glucuronide) [extracellular space] <-> Desmethylnoralfentanil Glucuronide (AM6 Glucuronide) [periplasm]

199. Glucuronate transport in via proton symport Desmethylnoralfentanil Glucuronide (AM6 Glucuronide), periplasmatic
   Desmethylnoralfentanil Glucuronide (AM6 Glucuronide) [periplasm] + H+ [periplasm] -> Desmethylnoralfentanil Glucuronide (AM6 Glucuronide) [cytosol] + H+ [cytosol]

200. beta-glucuronidase reaction product export Desmethylnoralfentanil (AM6), periplasmatic
   Desmethylnoralfentanil (AM6) [cytosol] -> Desmethylnoralfentanil (AM6) [periplasm]

201. Desmethylnoralfentanil (AM6) diffusion extracellular to periplasm
   Desmethylnoralfentanil (AM6) [extracellular space] <-> Desmethylnoralfentanil (AM6) [periplasm]

202. Carboxylamiodarone Glucuronide (M19) diffusion extracellular to periplasm
   Carboxylamiodarone Glucuronide (M19) [extracellular space] <-> Carboxylamiodarone Glucuronide (M19) [periplasm]

203. Glucuronate transport in via proton symport Carboxylamiodarone Glucuronide (M19), periplasmatic
   Carboxylamiodarone Glucuronide (M19) [periplasm] + H+ [periplasm] -> Carboxylamiodarone Glucuronide (M19) [cytosol] + H+ [cytosol]

204. beta-glucuronidase reaction product export Carboxylamiodarone (M12), periplasmatic
   Carboxylamiodarone (M12) [cytosol] -> Carboxylamiodarone (M12) [periplasm]

205. Carboxylamiodarone (M12) diffusion extracellular to periplasm
   Carboxylamiodarone (M12) [extracellular space] <-> Carboxylamiodarone (M12) [periplasm]

206. Amiodarone Glucuronide (M16) diffusion extracellular to periplasm
   Amiodarone Glucuronide (M16) [extracellular space] <-> Amiodarone Glucuronide (M16) [periplasm]

207. Glucuronate transport in via proton symport Amiodarone Glucuronide (M16), periplasmatic
   Amiodarone Glucuronide (M16) [periplasm] + H+ [periplasm] -> Amiodarone Glucuronide (M16) [cytosol] + H+ [cytosol]

208. beta-glucuronidase reaction product export Amiodarone, periplasmatic
   Amiodarone [cytosol] -> Amiodarone [periplasm]

209. Amiodarone diffusion extracellular to periplasm
   Amiodarone [extracellular space] <-> Amiodarone [periplasm]

210. Amantadine M6 Glucuronide diffusion extracellular to periplasm
   Amantadine M6 Glucuronide [extracellular space] <-> Amantadine M6 Glucuronide [periplasm]

211. Glucuronate transport in via proton symport Amantadine M6 Glucuronide, periplasmatic
   Amantadine M6 Glucuronide [periplasm] + H+ [periplasm] -> Amantadine M6 Glucuronide [cytosol] + H+ [cytosol]

212. beta-glucuronidase reaction product export Oxidation Product Of M3 M6, periplasmatic
   Oxidation Product Of M3 M6 [cytosol] -> Oxidation Product Of M3 M6 [periplasm]

213. Oxidation Product Of M3 M6 diffusion extracellular to periplasm
   Oxidation Product Of M3 M6 [extracellular space] <-> Oxidation Product Of M3 M6 [periplasm]

214. 4-Aminobenzoylglycine Glucuronide diffusion extracellular to periplasm
   4-Aminobenzoylglycine Glucuronide [extracellular space] <-> 4-Aminobenzoylglycine Glucuronide [periplasm]

215. Glucuronate transport in via proton symport 4-Aminobenzoylglycine Glucuronide, periplasmatic
   4-Aminobenzoylglycine Glucuronide [periplasm] + H+ [periplasm] -> 4-Aminobenzoylglycine Glucuronide [cytosol] + H+ [cytosol]

216. beta-glucuronidase reaction product export 4-Aminobenzoylglycine, periplasmatic
   4-Aminobenzoylglycine [cytosol] -> 4-Aminobenzoylglycine [periplasm]

217. 4-Aminobenzoylglycine diffusion extracellular to periplasm
   4-Aminobenzoylglycine [extracellular space] <-> 4-Aminobenzoylglycine [periplasm]

218. 7-Amino Nitrozepam diffusion extracellular to periplasm
   7-Amino Nitrozepam [extracellular space] <-> 7-Amino Nitrozepam [periplasm]

219. L-arabinose diffusion extracellular to periplasm
   L-arabinose [extracellular space] <-> L-arabinose [periplasm]

220. L-arabinose transport via ABC system, periplasmatic, EC 3.6.3.17
   L-arabinose [periplasm] + ATP [cytosol] + H2O [cytosol] -> ADP [cytosol] + L-arabinose [cytosol] + H+ [cytosol] + phosphate [cytosol]

221. Arbutin diffusion extracellular to periplasm
   Arbutin [extracellular space] <-> Arbutin [periplasm]

222. arbutin transport via PEP:Pyr PTS, periplasmatic
   Arbutin [periplasm] + Phosphoenolpyruvate [cytosol] -> Arbutin 6-phosphate [cytosol] + Pyruvate [cytosol]

223. L-arginine diffusion extracellular to periplasm
   L-arginine [extracellular space] <-> L-arginine [periplasm]

224. Y+Lat2 Utilized Transport, periplasmatic
   L-arginine [periplasm] + Ornithine [cytosol] <-> L-arginine [cytosol] + Ornithine [periplasm]

225. Ornithine diffusion extracellular to periplasm
   Ornithine [extracellular space] <-> Ornithine [periplasm]

226. putrescine/ornithine antiporter, periplasmatic
   Ornithine [cytosol] + Putrescine [periplasm] <-> Ornithine [periplasm] + Putrescine [cytosol]

227. arsenite diffusion extracellular to periplasm
   arsenite [extracellular space] <-> arsenite [periplasm]

228. arsenite transport via diffusion, periplasmatic
   arsenite [periplasm] <-> arsenite [cytosol]

229. arsenate diffusion extracellular to periplasm
   arsenate [extracellular space] <-> arsenate [periplasm]

230. Arsenate transport via permease, periplasmatic
   arsenate [periplasm] <-> arsenate [cytosol]

231. L-aspartate diffusion extracellular to periplasm
   L-aspartate [extracellular space] <-> L-aspartate [periplasm]

232. L-aspartate transport via ABC system, periplasmatic, EC 3.6.3.21
   L-aspartate [periplasm] + ATP [cytosol] + H2O [cytosol] -> ADP [cytosol] + L-aspartate [cytosol] + H+ [cytosol] + phosphate [cytosol]

233. Aspartate transport via proton symport (2 H) irreversible, periplasmatic
   L-aspartate [periplasm] + 2 H+ [periplasm] -> L-aspartate [cytosol] + 2 H+ [cytosol]

234. L-asparate transport via proton symport (3 H), periplasmatic
   L-aspartate [periplasm] + 3 H+ [periplasm] -> L-aspartate [cytosol] + 3 H+ [cytosol]

235. L-aspartate transport in via proton symport, periplasmatic
   L-aspartate [periplasm] + H+ [periplasm] -> L-aspartate [cytosol] + H+ [cytosol]

236. beta-glucuronidase reaction product export atorvastatin-acid, periplasmatic
   atorvastatin-acid [cytosol] -> atorvastatin-acid [periplasm]

237. atorvastatin-acid diffusion extracellular to periplasm
   atorvastatin-acid [extracellular space] <-> atorvastatin-acid [periplasm]

238. atorvastatin-acyl-glucuronide / G2 diffusion extracellular to periplasm
   atorvastatin-acyl-glucuronide / G2 [extracellular space] <-> atorvastatin-acyl-glucuronide / G2 [periplasm]

239. Glucuronate transport in via proton symport atorvastatin-acyl-glucuronide / G2, periplasmatic
   atorvastatin-acyl-glucuronide / G2 [periplasm] + H+ [periplasm] -> atorvastatin-acyl-glucuronide / G2 [cytosol] + H+ [cytosol]

240. atorvastatin-ether-glucuronide -G1 diffusion extracellular to periplasm
   atorvastatin-ether-glucuronide -G1 [extracellular space] <-> atorvastatin-ether-glucuronide -G1 [periplasm]

241. Glucuronate transport in via proton symport atorvastatin-ether-glucuronide -G1, periplasmatic
   atorvastatin-ether-glucuronide -G1 [periplasm] + H+ [periplasm] -> atorvastatin-ether-glucuronide -G1 [cytosol] + H+ [cytosol]

242. atorvastatin-lactone-ether-glucuronide / G3 diffusion extracellular to periplasm
   atorvastatin-lactone-ether-glucuronide / G3 [extracellular space] <-> atorvastatin-lactone-ether-glucuronide / G3 [periplasm]

243. Glucuronate transport in via proton symport atorvastatin-lactone-ether-glucuronide / G3, periplasmatic
   atorvastatin-lactone-ether-glucuronide / G3 [periplasm] + H+ [periplasm] -> atorvastatin-lactone-ether-glucuronide / G3 [cytosol] + H+ [cytosol]

244. beta-glucuronidase reaction product export atorvastatin-lactone, periplasmatic
   atorvastatin-lactone [cytosol] -> atorvastatin-lactone [periplasm]

245. atorvastatin-lactone diffusion extracellular to periplasm
   atorvastatin-lactone [extracellular space] <-> atorvastatin-lactone [periplasm]

246. Bis-(P-Hydroxy-Phenyl)-Pyridyl-2-Methane Glucuronide diffusion extracellular to periplasm
   Bis-(P-Hydroxy-Phenyl)-Pyridyl-2-Methane Glucuronide [extracellular space] <-> Bis-(P-Hydroxy-Phenyl)-Pyridyl-2-Methane Glucuronide [periplasm]

247. Glucuronate transport in via proton symport Bis-(P-Hydroxy-Phenyl)-Pyridyl-2-Methane Glucuronide, periplasmatic
   Bis-(P-Hydroxy-Phenyl)-Pyridyl-2-Methane Glucuronide [periplasm] + H+ [periplasm] -> Bis-(P-Hydroxy-Phenyl)-Pyridyl-2-Methane Glucuronide [cytosol] + H+ [cytosol]

248. beta-glucuronidase reaction product export (Bis-(P-Hydroxyphenyl)-Pyridyl-2-Methane, periplasmatic
   (Bis-(P-Hydroxyphenyl)-Pyridyl-2-Methane [cytosol] -> (Bis-(P-Hydroxyphenyl)-Pyridyl-2-Methane [periplasm]

249. (Bis-(P-Hydroxyphenyl)-Pyridyl-2-Methane diffusion extracellular to periplasm
   (Bis-(P-Hydroxyphenyl)-Pyridyl-2-Methane [extracellular space] <-> (Bis-(P-Hydroxyphenyl)-Pyridyl-2-Methane [periplasm]

250. beta-glucuronidase reaction product export BILR 355, periplasmatic
   BILR 355 [cytosol] -> BILR 355 [periplasm]

251. BILR 355 diffusion extracellular to periplasm
   BILR 355 [extracellular space] <-> BILR 355 [periplasm]

252. BILR M10 diffusion extracellular to periplasm
   BILR M10 [extracellular space] <-> BILR M10 [periplasm]

253. Glucuronate transport in via proton symport BILR M10, periplasmatic
   BILR M10 [periplasm] + H+ [periplasm] -> BILR M10 [cytosol] + H+ [cytosol]

254. BILR M12 diffusion extracellular to periplasm
   BILR M12 [extracellular space] <-> BILR M12 [periplasm]

255. Glucuronate transport in via proton symport BILR M12, periplasmatic
   BILR M12 [periplasm] + H+ [periplasm] -> BILR M12 [cytosol] + H+ [cytosol]

256. beta-glucuronidase reaction product export BILR M14, periplasmatic
   BILR M14 [cytosol] -> BILR M14 [periplasm]

257. BILR M14 diffusion extracellular to periplasm
   BILR M14 [extracellular space] <-> BILR M14 [periplasm]

258. BILR M15 diffusion extracellular to periplasm
   BILR M15 [extracellular space] <-> BILR M15 [periplasm]

259. Glucuronate transport in via proton symport BILR M15, periplasmatic
   BILR M15 [periplasm] + H+ [periplasm] -> BILR M15 [cytosol] + H+ [cytosol]

260. BILR M16 diffusion extracellular to periplasm
   BILR M16 [extracellular space] <-> BILR M16 [periplasm]

261. Glucuronate transport in via proton symport BILR M16, periplasmatic
   BILR M16 [periplasm] + H+ [periplasm] -> BILR M16 [cytosol] + H+ [cytosol]

262. beta-glucuronidase reaction product export BILR M7, periplasmatic
   BILR M7 [cytosol] -> BILR M7 [periplasm]

263. BILR M7 diffusion extracellular to periplasm
   BILR M7 [extracellular space] <-> BILR M7 [periplasm]

264. Bosentan Glucuronide diffusion extracellular to periplasm
   Bosentan Glucuronide [extracellular space] <-> Bosentan Glucuronide [periplasm]

265. Glucuronate transport in via proton symport Bosentan Glucuronide, periplasmatic
   Bosentan Glucuronide [periplasm] + H+ [periplasm] -> Bosentan Glucuronide [cytosol] + H+ [cytosol]

266. beta-glucuronidase reaction product export Bosentan, periplasmatic
   Bosentan [cytosol] -> Bosentan [periplasm]

267. Bosentan diffusion extracellular to periplasm
   Bosentan [extracellular space] <-> Bosentan [periplasm]

268. butanesulfonate diffusion extracellular to periplasm
   butanesulfonate [extracellular space] <-> butanesulfonate [periplasm]

269. butanesulfonate transport via ABC system, periplasmatic
   ATP [cytosol] + butanesulfonate [periplasm] + H2O [cytosol] -> ADP [cytosol] + butanesulfonate [cytosol] + H+ [cytosol] + phosphate [cytosol]

270. Benzamide transport via proton symport, periplasm
   Benzamide [periplasm] + H+ [periplasm] <-> Benzamide [cytosol] + H+ [cytosol]

271. Benzoic Acid Glucuronide diffusion extracellular to periplasm
   Benzoic Acid Glucuronide [extracellular space] <-> Benzoic Acid Glucuronide [periplasm]

272. Glucuronate transport in via proton symport Benzoic Acid Glucuronide, periplasmatic
   Benzoic Acid Glucuronide [periplasm] + H+ [periplasm] -> Benzoic Acid Glucuronide [cytosol] + H+ [cytosol]

273. beta-glucuronidase reaction product export Benzoate, periplasmatic
   benzoate [cytosol] -> benzoate [periplasm]

274. benzoate diffusion extracellular to periplasm
   benzoate [extracellular space] <-> benzoate [periplasm]

275. calcium(2+) diffusion extracellular to periplasm, EC 3.6.3.8
   calcium(2+) [extracellular space] <-> calcium(2+) [periplasm]

276. Calcium transport via proton antiport, irreversible, periplasmatic
   calcium(2+) [periplasm] + H+ [cytosol] -> calcium(2+) [cytosol] + H+ [periplasm]

277. S-carboxy ibuprofen glucuronide diffusion extracellular to periplasm
   S-carboxy ibuprofen glucuronide [extracellular space] <-> S-carboxy ibuprofen glucuronide [periplasm]

278. Glucuronate transport in via proton symport (in),S-carboxy ibuprofen glucuronide, periplasmatic
   S-carboxy ibuprofen glucuronide [periplasm] + H+ [periplasm] -> S-carboxy ibuprofen glucuronide [cytosol] + H+ [cytosol]

279. beta-glucuronidase reaction product export,S-carboxy ibuprofen, periplasmatic
   S-carboxy ibuprofen [cytosol] -> S-carboxy ibuprofen [periplasm]

280. S-carboxy ibuprofen diffusion extracellular to periplasm
   S-carboxy ibuprofen [extracellular space] <-> S-carboxy ibuprofen [periplasm]

281. Cob(I)alamin diffusion extracellular to periplasm
   Cob(I)alamin [extracellular space] <-> Cob(I)alamin [periplasm]

282. Cob(1)alamin transport via ABC system, periplasmatic, EC 3.6.3.33
   ATP [cytosol] + Cob(I)alamin [periplasm] + H2O [cytosol] -> ADP [cytosol] + Cob(I)alamin [cytosol] + H+ [cytosol] + phosphate [cytosol]

283. Cobalamin secretion, periplasmatic
   Cob(I)alamin [cytosol] -> Cob(I)alamin [periplasm]

284. Cob(II)alamin diffusion extracellular to periplasm
   Cob(II)alamin [extracellular space] <-> Cob(II)alamin [periplasm]

285. Cob(II)alamin transport via ABC system, periplasmatic
   ATP [cytosol] + Cob(II)alamin [periplasm] + H2O [cytosol] -> ADP [cytosol] + Cob(II)alamin [cytosol] + H+ [cytosol] + phosphate [cytosol]

286. Carbamazepine Glucuronide diffusion extracellular to periplasm
   Carbamazepine Glucuronide [extracellular space] <-> Carbamazepine Glucuronide [periplasm]

287. Glucuronate transport in via proton symport Carbamazepine Glucuronide, periplasmatic
   Carbamazepine Glucuronide [periplasm] + H+ [periplasm] -> Carbamazepine Glucuronide [cytosol] + H+ [cytosol]

288. beta-glucuronidase reaction product export Carbamazepine, periplasmatic
   Carbamazepine [cytosol] -> Carbamazepine [periplasm]

289. Carbamazepine diffusion extracellular to periplasm
   Carbamazepine [extracellular space] <-> Carbamazepine [periplasm]

290. cadmium transport out via ABC system, periplasmatic
   ATP [cytosol] + Cadmium [cytosol] + H2O [cytosol] -> ADP [cytosol] + Cadmium [periplasm] + H+ [cytosol] + phosphate [cytosol]

291. Cadmium diffusion extracellular to periplasm
   Cadmium [extracellular space] <-> Cadmium [periplasm]

292. CD6168 Glucuronide diffusion extracellular to periplasm
   CD6168 Glucuronide [extracellular space] <-> CD6168 Glucuronide [periplasm]

293. Glucuronate transport in via proton symport CD6168 Glucuronide, periplasmatic
   CD6168 Glucuronide [periplasm] + H+ [periplasm] -> CD6168 Glucuronide [cytosol] + H+ [cytosol]

294. beta-glucuronidase reaction product export CD6168, periplasmatic
   CD6168 [cytosol] -> CD6168 [periplasm]

295. CD6168 diffusion extracellular to periplasm
   CD6168 [extracellular space] <-> CD6168 [periplasm]

296. L-cysteinylglycine diffusion extracellular to periplasm
   L-cysteinylglycine [extracellular space] <-> L-cysteinylglycine [periplasm]

297. L-cysteinylglycine transport via ABC system, periplasmatic
   ATP [cytosol] + L-cysteinylglycine [periplasm] + H2O [cytosol] -> ADP [cytosol] + L-cysteinylglycine [cytosol] + H+ [cytosol] + phosphate [cytosol]

298. Chloramphenicol 3-Glucuronide diffusion extracellular to periplasm
   Chloramphenicol 3-Glucuronide [extracellular space] <-> Chloramphenicol 3-Glucuronide [periplasm]

299. Glucuronate transport in via proton symport Chloramphenicol 3-Glucuronide, periplasmatic
   Chloramphenicol 3-Glucuronide [periplasm] + H+ [periplasm] -> Chloramphenicol 3-Glucuronide [cytosol] + H+ [cytosol]

300. beta-glucuronidase reaction product export Chloramphenicol, periplasmatic
   Chloramphenicol [cytosol] -> Chloramphenicol [periplasm]

301. Chloramphenicol diffusion extracellular to periplasm
   Chloramphenicol [extracellular space] <-> Chloramphenicol [periplasm]

302. Citrate diffusion extracellular to periplasm
   Citrate [extracellular space] <-> Citrate [periplasm]

303. Citrate transport via succinate antiport, periplasmatic
   Citrate [periplasm] + Succinate [cytosol] <-> Citrate [cytosol] + Succinate [periplasm]

304. succinate transport via proton symport (2 H), periplasmatic
   2 H+ [periplasm] + Succinate [periplasm] -> 2 H+ [cytosol] + Succinate [cytosol]

305. succinate transport via proton symport, periplasmatic
   H+ [periplasm] + Succinate [periplasm] <-> H+ [cytosol] + Succinate [cytosol]

306. Succintate transport via proton symport (3 H), periplasmatic
   3 H+ [periplasm] + Succinate [periplasm] -> 3 H+ [cytosol] + Succinate [cytosol]

307. Succinate diffusion extracellular to periplasm
   Succinate [extracellular space] <-> Succinate [periplasm]

308. Carboxycelecoxib Glucuronide diffusion extracellular to periplasm
   Carboxycelecoxib Glucuronide [extracellular space] <-> Carboxycelecoxib Glucuronide [periplasm]

309. Glucuronate transport in via proton symport Carboxycelecoxib Glucuronide, periplasmatic
   Carboxycelecoxib Glucuronide [periplasm] + H+ [periplasm] -> Carboxycelecoxib Glucuronide [cytosol] + H+ [cytosol]

310. beta-glucuronidase reaction product export Carboxycelecoxib, periplasmatic
   Carboxycelecoxib [cytosol] -> Carboxycelecoxib [periplasm]

311. Carboxycelecoxib diffusion extracellular to periplasm
   Carboxycelecoxib [extracellular space] <-> Carboxycelecoxib [periplasm]

312. Celecoxib Glucuronide diffusion extracellular to periplasm
   Celecoxib Glucuronide [extracellular space] <-> Celecoxib Glucuronide [periplasm]

313. Glucuronate transport in via proton symport Celecoxib Glucuronide, periplasmatic
   Celecoxib Glucuronide [periplasm] + H+ [periplasm] -> Celecoxib Glucuronide [cytosol] + H+ [cytosol]

314. beta-glucuronidase reaction product export Celecoxib, periplasmatic
   Celecoxib [cytosol] -> Celecoxib [periplasm]

315. Celecoxib diffusion extracellular to periplasm
   Celecoxib [extracellular space] <-> Celecoxib [periplasm]

316. beta-glucuronidase reaction product export Clopidogrel Carboxylic Acid, periplasmatic
   Clopidogrel Carboxylic Acid [cytosol] -> Clopidogrel Carboxylic Acid [periplasm]

317. Clopidogrel Carboxylic Acid diffusion extracellular to periplasm
   Clopidogrel Carboxylic Acid [extracellular space] <-> Clopidogrel Carboxylic Acid [periplasm]

318. Clopidogrel Acyl-Beta-D-Glucuronide diffusion extracellular to periplasm
   Clopidogrel Acyl-Beta-D-Glucuronide [extracellular space] <-> Clopidogrel Acyl-Beta-D-Glucuronide [periplasm]

319. Glucuronate transport in via proton symport Clopidogrel Acyl-Beta-D-Glucuronide, periplasmatic
   Clopidogrel Acyl-Beta-D-Glucuronide [periplasm] + H+ [periplasm] -> Clopidogrel Acyl-Beta-D-Glucuronide [cytosol] + H+ [cytosol]

320. Chloride diffusion extracellular to periplasm
   Chloride [extracellular space] <-> Chloride [periplasm]

321. Major Facilitator(MFS) TCDB:2.A.1.14.6, periplasmatic
   Chloride [periplasm] <-> Chloride [cytosol]

322. carbon dioxide diffusion extracellular to periplasm
   CO2 [extracellular space] <-> CO2 [periplasm]

323. CO2 Transporter via Diffusion, periplasmatic
   CO2 [periplasm] <-> CO2 [cytosol]

324. Co2+ diffusion extracellular to periplasm
   Co2+ [extracellular space] <-> Co2+ [periplasm]

325. cobalt transport in/out via permease (no H+), periplasmatic
   Co2+ [cytosol] <-> Co2+ [periplasm]

326. L-Carnitine diffusion extracellular to periplasm
   L-Carnitine [extracellular space] <-> L-Carnitine [periplasm]

327. Carnitine/butyrobetaine antiporter, periplasmatic
   L-Carnitine [periplasm] + gamma-butyrobetaine [cytosol] <-> L-Carnitine [cytosol] + gamma-butyrobetaine [periplasm]

328. gamma-butyrobetaine diffusion extracellular to periplasm
   gamma-butyrobetaine [extracellular space] <-> gamma-butyrobetaine [periplasm]

329. beta-glucuronidase reaction product export cerivastatin-M1, periplasmatic
   cerivastatin-M1 [cytosol] -> cerivastatin-M1 [periplasm]

330. cerivastatin-M1 diffusion extracellular to periplasm
   cerivastatin-M1 [extracellular space] <-> cerivastatin-M1 [periplasm]

331. beta-glucuronidase reaction product export cerivastatin-M23, periplasmatic
   cerivastatin-M23 [cytosol] -> cerivastatin-M23 [periplasm]

332. cerivastatin-M23 diffusion extracellular to periplasm
   cerivastatin-M23 [extracellular space] <-> cerivastatin-M23 [periplasm]

333. crotonobetaine diffusion extracellular to periplasm
   crotonobetaine [extracellular space] <-> crotonobetaine [periplasm]

334. Crotonobetaine transport, periplasmatic
   crotonobetaine [cytosol] -> crotonobetaine [periplasm]

335. Cu2+ diffusion extracellular to periplasm
   Cu2+ [extracellular space] <-> Cu2+ [periplasm]

336. Copper transport via ABC system, periplasmatic
   ATP [cytosol] + Cu2+ [periplasm] + H2O [cytosol] -> ADP [cytosol] + Cu2+ [cytosol] + H+ [cytosol] + phosphate [cytosol]

337. Copper export via ATPase, periplasmatic
   ATP [cytosol] + Cu2+ [cytosol] + H2O [cytosol] -> ADP [cytosol] + Cu2+ [periplasm] + H+ [cytosol] + phosphate [cytosol]

338. cerivastatin-M1-glucuronide diffusion extracellular to periplasm
   cerivastatin-M1-glucuronide [extracellular space] <-> cerivastatin-M1-glucuronide [periplasm]

339. Glucuronate transport in via proton symport cerivastatin-M1-glucuronide, periplasmatic
   cerivastatin-M1-glucuronide [periplasm] + H+ [periplasm] -> cerivastatin-M1-glucuronide [cytosol] + H+ [cytosol]

340. cerivastatin-M23-glucuronide diffusion extracellular to periplasm
   cerivastatin-M23-glucuronide [extracellular space] <-> cerivastatin-M23-glucuronide [periplasm]

341. Glucuronate transport in via proton symport cerivastatin-M23-glucuronide, periplasmatic
   cerivastatin-M23-glucuronide [periplasm] + H+ [periplasm] -> cerivastatin-M23-glucuronide [cytosol] + H+ [cytosol]

342. L-cysteine diffusion extracellular to periplasm
   L-cysteine [extracellular space] <-> L-cysteine [periplasm]

343. L-cysteine reversible transport via proton symport, periplasmatic
   L-cysteine [periplasm] + H+ [periplasm] <-> L-cysteine [cytosol] + H+ [cytosol]

344. Cytidine diffusion extracellular to periplasm
   Cytidine [extracellular space] <-> Cytidine [periplasm]

345. cytidine transport in via proton symport, periplasmatic
   Cytidine [periplasm] + H+ [periplasm] -> Cytidine [cytosol] + H+ [cytosol]

346. Cytidine Transport in via Sodium Symport, periplasmatic
   Cytidine [periplasm] + Sodium [periplasm] -> Cytidine [cytosol] + Sodium [cytosol]

347. Clonazepam diffusion extracellular to periplasm
   Clonazepam [extracellular space] <-> Clonazepam [periplasm]

348. Deaminated Amiodarone Glucuronide (M14) diffusion extracellular to periplasm
   Deaminated Amiodarone Glucuronide (M14) [extracellular space] <-> Deaminated Amiodarone Glucuronide (M14) [periplasm]

349. Glucuronate transport in via proton symport Deaminated Amiodarone Glucuronide (M14), periplasmatic
   Deaminated Amiodarone Glucuronide (M14) [periplasm] + H+ [periplasm] -> Deaminated Amiodarone Glucuronide (M14) [cytosol] + H+ [cytosol]

350. beta-glucuronidase reaction product export Deaminated Amiodarone (M5), periplasmatic
   Deaminated Amiodarone (M5) [cytosol] -> Deaminated Amiodarone (M5) [periplasm]

351. Deaminated Amiodarone (M5) diffusion extracellular to periplasm
   Deaminated Amiodarone (M5) [extracellular space] <-> Deaminated Amiodarone (M5) [periplasm]

352. 2-deoxyadenosine diffusion extracellular to periplasm
   2-deoxyadenosine [extracellular space] <-> 2-deoxyadenosine [periplasm]

353. deoxyadenosine transport in via proton symport reversible, periplasmatic
   2-deoxyadenosine [periplasm] + H+ [periplasm] <-> 2-deoxyadenosine [cytosol] + H+ [cytosol]

354. Diclofenac Acyl Glucuronide diffusion extracellular to periplasm
   Diclofenac Acyl Glucuronide [extracellular space] <-> Diclofenac Acyl Glucuronide [periplasm]

355. Glucuronate transport in via proton symport Diclofenac Acyl Glucuronide, periplasmatic
   Diclofenac Acyl Glucuronide [periplasm] + H+ [periplasm] -> Diclofenac Acyl Glucuronide [cytosol] + H+ [cytosol]

356. beta-glucuronidase reaction product export Diclofenac, periplasmatic
   Diclofenac [cytosol] -> Diclofenac [periplasm]

357. Diclofenac diffusion extracellular to periplasm
   Diclofenac [extracellular space] <-> Diclofenac [periplasm]

358. Deoxycytidine diffusion extracellular to periplasm
   Deoxycytidine [extracellular space] <-> Deoxycytidine [periplasm]

359. deoxycytidine transport in via proton symport reversible, periplasmatic
   Deoxycytidine [periplasm] + H+ [periplasm] <-> Deoxycytidine [cytosol] + H+ [cytosol]

360. Di-N-Desethylamiodarone Glucuronide Conjugate (DDEA_Glc)  diffusion extracellular to periplasm
   Di-N-Desethylamiodarone Glucuronide Conjugate (DDEA_Glc) [extracellular space] <-> Di-N-Desethylamiodarone Glucuronide Conjugate (DDEA_Glc) [periplasm]

361. Glucuronate transport in via proton symport Di-N-Desethylamiodarone Glucuronide Conjugate (DDEA_Glc), periplasmatic
   Di-N-Desethylamiodarone Glucuronide Conjugate (DDEA_Glc) [periplasm] + H+ [periplasm] -> Di-N-Desethylamiodarone Glucuronide Conjugate (DDEA_Glc) [cytosol] + H+ [cytosol]

362. beta-glucuronidase reaction product export Di-N-Desethylamiodarone (DDEA), periplasmatic
   Di-N-Desethylamiodarone (DDEA) [cytosol] -> Di-N-Desethylamiodarone (DDEA) [periplasm]

363. Di-N-Desethylamiodarone (DDEA)  diffusion extracellular to periplasm
   Di-N-Desethylamiodarone (DDEA) [extracellular space] <-> Di-N-Desethylamiodarone (DDEA) [periplasm]

364. Desmethylastemozole Glucuronide diffusion extracellular to periplasm
   Desmethylastemozole Glucuronide [extracellular space] <-> Desmethylastemozole Glucuronide [periplasm]

365. Glucuronate transport in via proton symport Desmethylastemozole Glucuronide, periplasmatic
   Desmethylastemozole Glucuronide [periplasm] + H+ [periplasm] -> Desmethylastemozole Glucuronide [cytosol] + H+ [cytosol]

366. beta-glucuronidase reaction product export Desmethylastemizole, periplasmatic
   Desmethylastemizole [cytosol] -> Desmethylastemizole [periplasm]

367. Desmethylastemizole diffusion extracellular to periplasm
   Desmethylastemizole [extracellular space] <-> Desmethylastemizole [periplasm]

368. Gemcitabine diffusion extracellular to periplasm
   Gemcitabine [extracellular space] <-> Gemcitabine [periplasm]

369. Cytidine Deaminase (Gemcitabine), periplasmatic
   Gemcitabine + H2O + H+ -> 2,2-Difluorodeoxyuridine + Ammonium  (periplasm)

370. 2,2-Difluorodeoxyuridine diffusion extracellular to periplasm
   2,2-Difluorodeoxyuridine [extracellular space] <-> 2,2-Difluorodeoxyuridine [periplasm]

371. Deoxyguanosine diffusion extracellular to periplasm
   Deoxyguanosine [extracellular space] <-> Deoxyguanosine [periplasm]

372. deoxyguanosine transport in via proton symport, periplasmatic
   Deoxyguanosine [periplasm] + H+ [periplasm] -> Deoxyguanosine [cytosol] + H+ [cytosol]

373. 5,6-Dihydro-5-fluorouracil diffusion extracellular to periplasm
   5,6-Dihydro-5-fluorouracil [extracellular space] <-> 5,6-Dihydro-5-fluorouracil [periplasm]

374. 5,6-Dihydro 5-Fluoro Uracil Transport via Faciliated Diffusion, periplasmatic
   5,6-Dihydro-5-fluorouracil [periplasm] <-> 5,6-Dihydro-5-fluorouracil [cytosol]

375. 3-(2,3-Dihydroxyphenyl)propanoate diffusion extracellular to periplasm
   3-(2,3-Dihydroxyphenyl)propanoate [extracellular space] <-> 3-(2,3-Dihydroxyphenyl)propanoate [periplasm]

376. 3-(2,3-Dihydroxyphenyl)propanoate transport in via proton symport reversible, periplasmatic
   3-(2,3-Dihydroxyphenyl)propanoate [periplasm] + H+ [periplasm] <-> 3-(2,3-Dihydroxyphenyl)propanoate [cytosol] + H+ [cytosol]

377. Digoxin 16-Glucuronide diffusion extracellular to periplasm
   Digoxin 16-Glucuronide [extracellular space] <-> Digoxin 16-Glucuronide [periplasm]

378. Glucuronate transport in via proton symport Digoxin 16-Glucuronide, periplasmatic
   Digoxin 16-Glucuronide [periplasm] + H+ [periplasm] -> Digoxin 16-Glucuronide [cytosol] + H+ [cytosol]

379. beta-glucuronidase reaction product export Digoxin, periplasmatic
   Digoxin [cytosol] -> Digoxin [periplasm]

380. Digoxin diffusion extracellular to periplasm
   Digoxin [extracellular space] <-> Digoxin [periplasm]

381. Deoxyinosine diffusion extracellular to periplasm
   Deoxyinosine [extracellular space] <-> Deoxyinosine [periplasm]

382. deoxyinosine transport in via proton symport, periplasmatic
   Deoxyinosine [periplasm] + H+ [periplasm] -> Deoxyinosine [cytosol] + H+ [cytosol]

383. Deleobuvir Glucuronide diffusion extracellular to periplasm
   Deleobuvir Glucuronide [extracellular space] <-> Deleobuvir Glucuronide [periplasm]

384. Glucuronate transport in via proton symport Deleobuvir Glucuronide, periplasmatic
   Deleobuvir Glucuronide [periplasm] + H+ [periplasm] -> Deleobuvir Glucuronide [cytosol] + H+ [cytosol]

385. beta-glucuronidase reaction product export Deleobuvir, periplasmatic
   Deleobuvir [cytosol] -> Deleobuvir [periplasm]

386. Deleobuvir diffusion extracellular to periplasm
   Deleobuvir [extracellular space] <-> Deleobuvir [periplasm]

387. Dimethyl sulfoxide diffusion extracellular to periplasm
   Dimethyl sulfoxide [extracellular space] <-> Dimethyl sulfoxide [periplasm]

388. Dimethyl sulfide diffusion extracellular to periplasm
   Dimethyl sulfide [extracellular space] <-> Dimethyl sulfide [periplasm]

389. beta-glucuronidase reaction product export 5-O-Desmethyl Donepezil, periplasmatic
   5-O-Desmethyl Donepezil [cytosol] -> 5-O-Desmethyl Donepezil [periplasm]

390. 5-O-Desmethyl Donepezil diffusion extracellular to periplasm
   5-O-Desmethyl Donepezil [extracellular space] <-> 5-O-Desmethyl Donepezil [periplasm]

391. beta-glucuronidase reaction product export 6-O-Desmethyldonepezil, periplasmatic
   6-O-Desmethyldonepezil [cytosol] -> 6-O-Desmethyldonepezil [periplasm]

392. 6-O-Desmethyldonepezil diffusion extracellular to periplasm
   6-O-Desmethyldonepezil [extracellular space] <-> 6-O-Desmethyldonepezil [periplasm]

393. Donepezil Metabolite M11 diffusion extracellular to periplasm
   Donepezil Metabolite M11 [extracellular space] <-> Donepezil Metabolite M11 [periplasm]

394. Glucuronate transport in via proton symport Donepezil Metabolite M11, periplasmatic
   Donepezil Metabolite M11 [periplasm] + H+ [periplasm] -> Donepezil Metabolite M11 [cytosol] + H+ [cytosol]

395. Donepezil Metabolite M12 diffusion extracellular to periplasm
   Donepezil Metabolite M12 [extracellular space] <-> Donepezil Metabolite M12 [periplasm]

396. Glucuronate transport in via proton symport Donepezil Metabolite M12, periplasmatic
   Donepezil Metabolite M12 [periplasm] + H+ [periplasm] -> Donepezil Metabolite M12 [cytosol] + H+ [cytosol]

397. Donepezil Metabolite M13 diffusion extracellular to periplasm
   Donepezil Metabolite M13 [extracellular space] <-> Donepezil Metabolite M13 [periplasm]

398. Glucuronate transport in via proton symport Donepezil Metabolite M13, periplasmatic
   Donepezil Metabolite M13 [periplasm] + H+ [periplasm] -> Donepezil Metabolite M13 [cytosol] + H+ [cytosol]

399. Donepezil Metabolite M14 diffusion extracellular to periplasm
   Donepezil Metabolite M14 [extracellular space] <-> Donepezil Metabolite M14 [periplasm]

400. Glucuronate transport in via proton symport Donepezil Metabolite M14, periplasmatic
   Donepezil Metabolite M14 [periplasm] + H+ [periplasm] -> Donepezil Metabolite M14 [cytosol] + H+ [cytosol]

401. beta-glucuronidase reaction product export Donepezil Metabolite M9, periplasmatic
   Donepezil Metabolite M9 [cytosol] -> Donepezil Metabolite M9 [periplasm]

402. Donepezil Metabolite M9 diffusion extracellular to periplasm
   Donepezil Metabolite M9 [extracellular space] <-> Donepezil Metabolite M9 [periplasm]

403. Etravarine Dihydroxylated Glucuronide diffusion extracellular to periplasm
   Etravarine Dihydroxylated Glucuronide [extracellular space] <-> Etravarine Dihydroxylated Glucuronide [periplasm]

404. Glucuronate transport in via proton symport Etravarine Dihydroxylated Glucuronide, periplasmatic
   Etravarine Dihydroxylated Glucuronide [periplasm] + H+ [periplasm] -> Etravarine Dihydroxylated Glucuronide [cytosol] + H+ [cytosol]

405. beta-glucuronidase reaction product export Etravarine Dihydroxylated (M4  M5  M6), periplasmatic
   Etravarine Dihydroxylated (M4, M5, M6) [cytosol] -> Etravarine Dihydroxylated (M4, M5, M6) [periplasm]

406. Etravarine Dihydroxylated (M4, M5, M6) diffusion extracellular to periplasm
   Etravarine Dihydroxylated (M4, M5, M6) [extracellular space] <-> Etravarine Dihydroxylated (M4, M5, M6) [periplasm]

407. Dihydroxyvoriconazole Glucuronide diffusion extracellular to periplasm
   Dihydroxyvoriconazole Glucuronide [extracellular space] <-> Dihydroxyvoriconazole Glucuronide [periplasm]

408. Glucuronate transport in via proton symport Dihydroxyvoriconazole Glucuronide, periplasmatic
   Dihydroxyvoriconazole Glucuronide [periplasm] + H+ [periplasm] -> Dihydroxyvoriconazole Glucuronide [cytosol] + H+ [cytosol]

409. beta-glucuronidase reaction product export Dihydroxyvoriconazole, periplasmatic
   Dihydroxyvoriconazole [cytosol] -> Dihydroxyvoriconazole [periplasm]

410. Dihydroxyvoriconazole diffusion extracellular to periplasm
   Dihydroxyvoriconazole [extracellular space] <-> Dihydroxyvoriconazole [periplasm]